A KEGG organism pathway
Organism: Micavibrio aeruginosavorus EPB (Prokaryotes > Bacteria > Bdellovibrionota > Micavibrio)
The steps and any description are KEGG's general ones. This genome's genes are matched to them by orthology.

## Reaction sequence 1
Step 1: Pyruvate + Thiamin diphosphate => 2-(alpha-Hydroxyethyl)thiamine diphosphate. Pyruvate + Thiamin diphosphate <=> 2-(alpha-Hydroxyethyl)thiamine diphosphate + CO2 (R00014, EC 1.2.4.1). Catalysed by pyruvate dehydrogenase E1 component subunit alpha: A11S_1239; pyruvate dehydrogenase E1 component subunit beta: A11S_1238.
Step 2: 2-(alpha-Hydroxyethyl)thiamine diphosphate + Enzyme N6-(lipoyl)lysine <=> [Dihydrolipoyllysine-residue acetyltransferase] S-acetyldihydrolipoyllysine + Thiamin diphosphate (R03270, EC 1.2.4.1). Catalysed by pyruvate dehydrogenase E1 component subunit alpha: A11S_1239; pyruvate dehydrogenase E1 component subunit beta: A11S_1238.
Step 3: [Dihydrolipoyllysine-residue acetyltransferase] S-acetyldihydrolipoyllysine <=> Acetyl-CoA + Enzyme N6-(dihydrolipoyl)lysine. Acetyl-CoA + Enzyme N6-(dihydrolipoyl)lysine <=> CoA + [Dihydrolipoyllysine-residue acetyltransferase] S-acetyldihydrolipoyllysine (R02569, EC 2.3.1.12). Catalysed by pyruvate dehydrogenase E2 component (dihydrolipoyllysine-residue acetyltransferase): A11S_1237.
  Alternative to steps 1-3: Pyruvate => Acetyl-CoA. Pyruvate + CoA + NAD+ <=> Acetyl-CoA + CO2 + NADH + H+ (R00209, EC 1.2.1.104). Catalysed by pyruvate dehydrogenase E1 component subunit alpha: A11S_1239; pyruvate dehydrogenase E1 component subunit beta: A11S_1238; dihydrolipoyl dehydrogenase: A11S_1228, A11S_578; pyruvate dehydrogenase E2 component (dihydrolipoyllysine-residue acetyltransferase): A11S_1237.
Step 4: Enzyme N6-(dihydrolipoyl)lysine <=> Enzyme N6-(lipoyl)lysine. Enzyme N6-(dihydrolipoyl)lysine + NAD+ <=> Enzyme N6-(lipoyl)lysine + NADH + H+ (R07618, EC 1.8.1.4). Catalysed by dihydrolipoyl dehydrogenase: A11S_1228, A11S_578.

## Reaction sequence 2
Step 1: Phosphoenolpyruvate + CO2 => Oxaloacetate. Orthophosphate + Oxaloacetate <=> H2O + Phosphoenolpyruvate + CO2 (R00345, EC 4.1.1.31). Catalysed by phosphoenolpyruvate carboxylase: A11S_1194.
Step 2: Oxaloacetate <=> (S)-Malate. (S)-Malate + NAD+ <=> Oxaloacetate + NADH + H+ (R00342, EC 1.1.1.37). Catalysed by malate dehydrogenase: A11S_560.

## Reaction sequence 3
Step 1: (S)-Malate <=> Pyruvate + CO2. (S)-Malate + NADP+ <=> Pyruvate + CO2 + NADPH + H+ (R00216, EC 1.1.1.40). Catalysed by malate dehydrogenase (oxaloacetate-decarboxylating)(NADP+): A11S_735.
Step 2: Pyruvate <=> Phosphoenolpyruvate. ATP + Pyruvate + Orthophosphate <=> AMP + Phosphoenolpyruvate + Diphosphate (R00206, EC 2.7.9.1). Catalysed by pyruvate, orthophosphate dikinase: A11S_690.

## Further reactions
  Phosphoenolpyruvate => Pyruvate. ATP + Pyruvate <=> ADP + Phosphoenolpyruvate (R00200, EC 2.7.1.40). Catalysed by pyruvate kinase: A11S_2301.
  Acetate <=> Acetyl adenylate. ATP + Acetate <=> Diphosphate + Acetyl adenylate (R00316, EC 6.2.1.1). Catalysed by acetyl-CoA synthetase: A11S_410.
  Acetyl adenylate <=> Acetyl-CoA. Acetyl adenylate + CoA <=> AMP + Acetyl-CoA (R00236, EC 6.2.1.1). Catalysed by acetyl-CoA synthetase: A11S_410.
  Acetyl-CoA => Acetoacetyl-CoA. 2 Acetyl-CoA <=> CoA + Acetoacetyl-CoA (R00238, EC 2.3.1.9). Catalysed by acetyl-CoA C-acetyltransferase: A11S_776, A11S_925.
  Acetyl-CoA => Malonyl-CoA. ATP + Acetyl-CoA + HCO3- <=> ADP + Orthophosphate + Malonyl-CoA (R00742, EC 6.4.1.2). Catalysed by acetyl-CoA carboxylase, biotin carboxylase subunit: A11S_2213; acetyl-CoA carboxylase carboxyl transferase subunit alpha: A11S_1398; acetyl-CoA carboxylase carboxyl transferase subunit beta: A11S_136; acetyl-CoA carboxylase biotin carboxyl carrier protein: A11S_2214.
  Acetyl-CoA => alpha-Isopropylmalate. alpha-Isopropylmalate + CoA <=> Acetyl-CoA + 3-Methyl-2-oxobutanoic acid + H2O (R01213, EC 2.3.3.13). Catalysed by 2-isopropylmalate synthase: A11S_2270.
  Phosphoenolpyruvate => Pyruvate. Nucleoside triphosphate + Pyruvate <=> NDP + Phosphoenolpyruvate (R02320, EC 2.7.1.40). Catalysed by pyruvate kinase: A11S_2301.
  (S)-Malate <=> Fumarate. (S)-Malate <=> Fumarate + H2O (R01082, EC 4.2.1.2). Catalysed by fumarate hydratase, class II: A11S_930.
  Ethanol <=> Acetaldehyde. Ethanol + NADP+ <=> Acetaldehyde + NADPH + H+ (R00746, EC 1.1.1.2). Catalysed by alcohol dehydrogenase (NADP+): A11S_2113.
  Acetaldehyde <=> Acetate. Acetaldehyde + NAD+ + H2O <=> Acetate + NADH + H+ (R00710, EC 1.2.1.3). Catalysed by aldehyde dehydrogenase (NAD+): A11S_1412.
  (R)-Lactaldehyde <=> Methylglyoxal. (R)-Lactaldehyde + NAD+ <=> Methylglyoxal + NADH + H+ (R02527, EC 1.1.1.79). Catalysed by glyoxylate/hydroxypyruvate reductase: A11S_235.
  (R)-S-Lactoylglutathione <=> Methylglyoxal. (R)-S-Lactoylglutathione <=> Glutathione + Methylglyoxal (R02530, EC 4.4.1.5). Catalysed by lactoylglutathione lyase: A11S_401.

## Compounds on the reference map, across all species
Pyruvate; Acetyl-CoA; Acetate; Oxaloacetate; Succinate; Formate; Thiamin diphosphate; Phosphoenolpyruvate; Malonyl-CoA; Acetaldehyde; Fumarate; (S)-Malate; (S)-Lactate; Acetyl phosphate; (R)-Lactate; Acetoacetyl-CoA; (S)-Lactaldehyde; Ethanol; Methylglyoxal; (R)-Lactaldehyde; (R)-2-Hydroxybutane-1,2,4-tricarboxylate; (R)-2-Ethylmalate; alpha-Isopropylmalate; Acetylenedicarboxylate; (R)-S-Lactoylglutathione; 2-Hydroxyethylenedicarboxylate; 2-(alpha-Hydroxyethyl)thiamine diphosphate; Acetyl adenylate; 2-Propylmalate; Enzyme N6-(lipoyl)lysine; Enzyme N6-(dihydrolipoyl)lysine; [Dihydrolipoyllysine-residue acetyltransferase] S-acetyldihydrolipoyllysine

The pathway described above: Pyruvate metabolism - Micavibrio aeruginosavorus EPB
KEGG pathway man00620
Class: Metabolism > Carbohydrate metabolism

## Modules complete in this genome
  CAM (Crassulacean acid metabolism), dark (M00168)
  Pyruvate oxidation, pyruvate => acetyl-CoA (M00307)
  CAM (Crassulacean acid metabolism), light (M00169)

## Related pathways
  Glycolysis / Gluconeogenesis; Citrate cycle (TCA cycle); Fatty acid biosynthesis; Alanine, aspartate and glutamate metabolism; Glycine, serine and threonine metabolism; Valine, leucine and isoleucine biosynthesis; Lysine biosynthesis; Glyoxylate and dicarboxylate metabolism; Propanoate metabolism; Butanoate metabolism; Nicotinate and nicotinamide metabolism
